modelSCE_BGL (edkerk/pcSecYeastSpecies): Transport (part 28 of 40)
Organism: Saccharomyces cerevisiae S288C
9744 reactions and 290 genes.
The model file names no subsystems; reactions are grouped by the subsystem or pathway that their identifiers have in BiGG, VMH, KEGG or MetaCyc, so a group may be only a fragment of its pathway.

6723. YML125C_export sp to cytosol
   YML125C_sp [endoplasmic reticulum] -> YML125C_sp [cytoplasm]

6724. YML125C_Survaliancecplx formation of misfoled protein_Yos9p_Hrd1p_Hrd3p
   8 Ubiquitin_for_Transfer [cytoplasm] + YML125C_misf_G5 [endoplasmic reticulum] -> 8 Ubiquitin [cytoplasm] + YML125C_misf_G6 [cytoplasm]

6725. YML125C_COPII_common_ERGLA_Sec12p_Sar1p_Sec23p_Sec24p_Erv29p COPII formation
   YML125C_COP_coated [endoplasmic reticulum] -> YML125C_COP_coated [cytoplasm]

6726. YML125C_COPII_common_ERGLA_Ypt1p_Uso1p_bug1p_Bet3p_Bet5p_Trs20p_Trs23p_Trs31p_Trs33p COPII fusion
   H2O [cytoplasm] + GTP [cytoplasm] + YML125C_COP_coated [cytoplasm] -> H+ [cytoplasm] + phosphate [cytoplasm] + GDP [cytoplasm] + YML125C [Golgi]

6727. YML125C mature LDSV Arf1p Sec3p Sec5p Sec6p Sec8p Sec10p Sec15p Exo70p Exo84p Sec4p Chc1p Clc1p
   H2O [cytoplasm] + GTP [cytoplasm] + YML125C_mature [Golgi] -> H+ [cytoplasm] + phosphate [cytoplasm] + GDP [cytoplasm] + YML125C_folding [cell envelope]

6728. r_4196_2_fwd_complex_formation
   YML125C_folding [cell envelope] -> r_4196_2_fwd_complex [cytoplasm]

6729. r_4196_2_rvs_complex_formation
   YML125C_folding [cell envelope] -> r_4196_2_rvs_complex [cytoplasm]

6730. r_4197_3_fwd_complex_formation
   YML125C_folding [cell envelope] -> r_4197_3_fwd_complex [cytoplasm]

6731. r_4197_3_rvs_complex_formation
   YML125C_folding [cell envelope] -> r_4197_3_rvs_complex [cytoplasm]

6732. Importing YML126C into n
   YML126C_peptide [cytoplasm] -> YML126C_peptide [nucleus]

6733. export YML126C subunit from n
   YML126C_subunit [nucleus] -> YML126C_subunit [cytoplasm]

6734. YML130C Signal peptidase
   H2O [cytoplasm] + YML130C_translocate_3 [cytoplasm] -> YML130C [endoplasmic reticulum] + YML130C_sp [endoplasmic reticulum]

6735. YML130C_export sp to cytosol
   YML130C_sp [endoplasmic reticulum] -> YML130C_sp [cytoplasm]

6736. YML130C_DSB_M9_Survaliancecplx formation of misfoled protein_Yos9p_Hrd1p_Hrd3p
   8 Ubiquitin_for_Transfer [cytoplasm] + YML130C_DSB_M9_misf_G5 [endoplasmic reticulum] -> 8 Ubiquitin [cytoplasm] + YML130C_DSB_M9_misf_G6 [cytoplasm]

6737. YML130C DSB M9 ERAD sec Dsk2p Rad23p Png1p Uba1p complex
   YML130C_DSB_M9_misf_G6 [cytoplasm] -> 18 N-acetyl-alpha-D-glucosamine 1-phosphate [cytoplasm] + 63 D-mannose [endoplasmic reticulum] + YML130C_misfolding [cytoplasm]

6738. YML130C_DSB_M8_COPII_common_ERGLA_Sec12p_Sar1p_Sec23p_Sec24p_Erv29p COPII formation
   YML130C_DSB_M8_COP_coated [endoplasmic reticulum] -> YML130C_DSB_M8_COP_coated [cytoplasm]

6739. YML130C_DSB_M8_COPII_common_ERGLA_Ypt1p_Uso1p_bug1p_Bet3p_Bet5p_Trs20p_Trs23p_Trs31p_Trs33p COPII fusion
   H2O [cytoplasm] + GTP [cytoplasm] + YML130C_DSB_M8_COP_coated [cytoplasm] -> H+ [cytoplasm] + phosphate [cytoplasm] + GDP [cytoplasm] + YML130C_DSB_M8 [Golgi]

6740. YML130C DSB M8 GNG G4 mature GLER COPI formation Arf1p Gea1p Gea2p Rer1p Erd2p Cop1p Sec26p Sec27p Sec21p Ret2p Sec28p Ret3p
   2 H2O [cytoplasm] + 2 GTP [cytoplasm] + YML130C_DSB_M8_GNG_G4_mature [Golgi] -> 2 H+ [cytoplasm] + 2 phosphate [cytoplasm] + 2 GDP [cytoplasm] + YML130C_DSB_M8_GNG_G4_mature_COPI_G1 [cytoplasm]

6741. YML130C DSB M8 GNG G4 mature GLER COPI uncoating and fission Rer1p Ret2p Cop1p Sec27p Sec21p Bet1p
   YML130C_DSB_M8_GNG_G4_mature_COPI_G1 [cytoplasm] -> YML130C_mature [endoplasmic reticulum]

6742. YML130C_DSB_M8_GNG_G4_mature_GLER3_final demand
   YML130C_mature [endoplasmic reticulum] -> YML130C_folding [endoplasmic reticulum membrane]

6743. sec_PDI1_ERV2_Ero1p_complex_formation
   YCL043C_folding [endoplasmic reticulum] + YML130C_folding [endoplasmic reticulum membrane] + YPR037C_folding [endoplasmic reticulum membrane] -> sec_PDI1_ERV2_Ero1p_complex [endoplasmic reticulum]

6744. sec_pdi1p_ero1p_complex_formation
   2 YCL043C_folding [endoplasmic reticulum] + YML130C_folding [endoplasmic reticulum membrane] -> sec_pdi1p_ero1p_complex [endoplasmic reticulum]

6745. YMR006C Signal peptidase
   H2O [cytoplasm] + YMR006C_translocate_3 [cytoplasm] -> YMR006C [endoplasmic reticulum] + YMR006C_sp [endoplasmic reticulum]

6746. YMR006C_export sp to cytosol
   YMR006C_sp [endoplasmic reticulum] -> YMR006C_sp [cytoplasm]

6747. YMR006C_GPI_removes the acyl chain from the inositol_Bst1p
   YMR006C_GPI_G1 [endoplasmic reticulum] -> palmitate [endoplasmic reticulum membrane] + YMR006C_GPI_G2 [endoplasmic reticulum]

6748. YMR006C_GPI_G6_M9_Survaliancecplx formation of misfoled protein_Yos9p_Hrd1p_Hrd3p
   8 Ubiquitin_for_Transfer [cytoplasm] + YMR006C_GPI_G6_M9_misf_G5 [endoplasmic reticulum] -> 8 Ubiquitin [cytoplasm] + YMR006C_GPI_G6_M9_misf_G6 [cytoplasm]

6749. YMR006C GPI G6 M9 ERAD sec Dsk2p Rad23p Png1p Uba1p complex
   YMR006C_GPI_G6_M9_misf_G6 [cytoplasm] -> 50 N-acetyl-alpha-D-glucosamine 1-phosphate [cytoplasm] + 175 D-mannose [endoplasmic reticulum] + YMR006C_misfolding [cytoplasm]

6750. YMR006C_GPI_G6_M8_COPII_GPI_ERGLB_Sec13p_Sec31p_Sec16p_Sed4p_Sec5p_Sec17p COPII formation
   YMR006C_GPI_G6_M8_GPI_G1_COP [endoplasmic reticulum] -> YMR006C_GPI_G6_M8_GPI_G2_COP [cytoplasm]

6751. YMR006C_GPI_G6_M8_COPII_GPI_ERGLB_Ypt1p_Uso1p_bug1p_Bet3p_Bet5p_Trs20p_Trs23p_Trs31p_Trs33p COPII fusion
   H2O [cytoplasm] + GTP [cytoplasm] + YMR006C_GPI_G6_M8_GPI_G2_COP [cytoplasm] -> H+ [cytoplasm] + phosphate [cytoplasm] + GDP [cytoplasm] + YMR006C_GPI_G6_M8 [Golgi]

6752. YMR006C GPI G6 M8 GNG G4 mature HDSVI Arf1p Pep12p Swa2p Chc1p Clc1p Apl4p Apl2p Apm1p Aps1p
   H2O [cytoplasm] + GTP [cytoplasm] + YMR006C_GPI_G6_M8_GNG_G4_mature [Golgi] -> H+ [cytoplasm] + phosphate [cytoplasm] + GDP [cytoplasm] + YMR006C_GPI_G6_M8_GNG_G4_mature [cell envelope]

6753. YMR006C GPI G6 M8 GNG G4 mature HDSVII Vps1p Chc1p Clc1p
   H2O [cytoplasm] + GTP [cytoplasm] + YMR006C_GPI_G6_M8_GNG_G4_mature [cell envelope] -> H+ [cytoplasm] + phosphate [cytoplasm] + GDP [cytoplasm] + YMR006C_folding [extracellular]

6754. r_3046_1_complex_formation
   YMR006C_folding [extracellular] -> r_3046_1_complex [cytoplasm]

6755. r_3047_1_complex_formation
   YMR006C_folding [extracellular] -> r_3047_1_complex [cytoplasm]

6756. r_3048_1_complex_formation
   YMR006C_folding [extracellular] -> r_3048_1_complex [cytoplasm]

6757. r_3049_1_complex_formation
   YMR006C_folding [extracellular] -> r_3049_1_complex [cytoplasm]

6758. r_3050_1_complex_formation
   YMR006C_folding [extracellular] -> r_3050_1_complex [cytoplasm]

6759. r_3051_1_complex_formation
   YMR006C_folding [extracellular] -> r_3051_1_complex [cytoplasm]

6760. r_3052_1_complex_formation
   YMR006C_folding [extracellular] -> r_3052_1_complex [cytoplasm]

6761. r_3053_1_complex_formation
   YMR006C_folding [extracellular] -> r_3053_1_complex [cytoplasm]

6762. r_3054_1_complex_formation
   YMR006C_folding [extracellular] -> r_3054_1_complex [cytoplasm]

6763. r_3055_1_complex_formation
   YMR006C_folding [extracellular] -> r_3055_1_complex [cytoplasm]

6764. r_3056_1_complex_formation
   YMR006C_folding [extracellular] -> r_3056_1_complex [cytoplasm]

6765. r_3057_1_complex_formation
   YMR006C_folding [extracellular] -> r_3057_1_complex [cytoplasm]

6766. r_3058_1_complex_formation
   YMR006C_folding [extracellular] -> r_3058_1_complex [cytoplasm]

6767. r_3059_1_complex_formation
   YMR006C_folding [extracellular] -> r_3059_1_complex [cytoplasm]

6768. r_3060_1_complex_formation
   YMR006C_folding [extracellular] -> r_3060_1_complex [cytoplasm]

6769. r_3061_1_complex_formation
   YMR006C_folding [extracellular] -> r_3061_1_complex [cytoplasm]

6770. r_3062_1_complex_formation
   YMR006C_folding [extracellular] -> r_3062_1_complex [cytoplasm]

6771. r_3063_1_complex_formation
   YMR006C_folding [extracellular] -> r_3063_1_complex [cytoplasm]

6772. r_3064_1_complex_formation
   YMR006C_folding [extracellular] -> r_3064_1_complex [cytoplasm]

6773. r_3065_1_complex_formation
   YMR006C_folding [extracellular] -> r_3065_1_complex [cytoplasm]

6774. r_3066_1_complex_formation
   YMR006C_folding [extracellular] -> r_3066_1_complex [cytoplasm]

6775. r_3067_1_complex_formation
   YMR006C_folding [extracellular] -> r_3067_1_complex [cytoplasm]

6776. r_3068_1_complex_formation
   YMR006C_folding [extracellular] -> r_3068_1_complex [cytoplasm]

6777. r_3069_1_complex_formation
   YMR006C_folding [extracellular] -> r_3069_1_complex [cytoplasm]

6778. YMR008C Signal peptidase
   H2O [cytoplasm] + YMR008C_translocate_3 [cytoplasm] -> YMR008C [endoplasmic reticulum] + YMR008C_sp [endoplasmic reticulum]

6779. YMR008C_export sp to cytosol
   YMR008C_sp [endoplasmic reticulum] -> YMR008C_sp [cytoplasm]

6780. YMR008C_GPI_removes the acyl chain from the inositol_Bst1p
   YMR008C_GPI_G1 [endoplasmic reticulum] -> palmitate [endoplasmic reticulum membrane] + YMR008C_GPI_G2 [endoplasmic reticulum]

6781. YMR008C_GPI_G6_M9_Survaliancecplx formation of misfoled protein_Yos9p_Hrd1p_Hrd3p
   8 Ubiquitin_for_Transfer [cytoplasm] + YMR008C_GPI_G6_M9_misf_G5 [endoplasmic reticulum] -> 8 Ubiquitin [cytoplasm] + YMR008C_GPI_G6_M9_misf_G6 [cytoplasm]

6782. YMR008C GPI G6 M9 ERAD sec Dsk2p Rad23p Png1p Uba1p complex
   YMR008C_GPI_G6_M9_misf_G6 [cytoplasm] -> 38 N-acetyl-alpha-D-glucosamine 1-phosphate [cytoplasm] + 133 D-mannose [endoplasmic reticulum] + YMR008C_misfolding [cytoplasm]

6783. YMR008C_GPI_G6_M8_COPII_GPI_ERGLB_Sec13p_Sec31p_Sec16p_Sed4p_Sec5p_Sec17p COPII formation
   YMR008C_GPI_G6_M8_GPI_G1_COP [endoplasmic reticulum] -> YMR008C_GPI_G6_M8_GPI_G2_COP [cytoplasm]

6784. YMR008C_GPI_G6_M8_COPII_GPI_ERGLB_Ypt1p_Uso1p_bug1p_Bet3p_Bet5p_Trs20p_Trs23p_Trs31p_Trs33p COPII fusion
   H2O [cytoplasm] + GTP [cytoplasm] + YMR008C_GPI_G6_M8_GPI_G2_COP [cytoplasm] -> H+ [cytoplasm] + phosphate [cytoplasm] + GDP [cytoplasm] + YMR008C_GPI_G6_M8 [Golgi]

6785. YMR008C GPI G6 M8 GNG G4 mature LDSV Arf1p Sec3p Sec5p Sec6p Sec8p Sec10p Sec15p Exo70p Exo84p Sec4p Chc1p Clc1p
   H2O [cytoplasm] + GTP [cytoplasm] + YMR008C_GPI_G6_M8_GNG_G4_mature [Golgi] -> H+ [cytoplasm] + phosphate [cytoplasm] + GDP [cytoplasm] + YMR008C_folding [cell envelope]

6786. r_3034_complex_formation
   YMR008C_folding [cell envelope] -> r_3034_complex [cytoplasm]

6787. r_3035_complex_formation
   YMR008C_folding [cell envelope] -> r_3035_complex [cytoplasm]

6788. r_3036_complex_formation
   YMR008C_folding [cell envelope] -> r_3036_complex [cytoplasm]

6789. r_3037_complex_formation
   YMR008C_folding [cell envelope] -> r_3037_complex [cytoplasm]

6790. r_3038_complex_formation
   YMR008C_folding [cell envelope] -> r_3038_complex [cytoplasm]

6791. r_3039_complex_formation
   YMR008C_folding [cell envelope] -> r_3039_complex [cytoplasm]

6792. r_3040_complex_formation
   YMR008C_folding [cell envelope] -> r_3040_complex [cytoplasm]

6793. r_3041_complex_formation
   YMR008C_folding [cell envelope] -> r_3041_complex [cytoplasm]

6794. r_3042_complex_formation
   YMR008C_folding [cell envelope] -> r_3042_complex [cytoplasm]

6795. r_3043_complex_formation
   YMR008C_folding [cell envelope] -> r_3043_complex [cytoplasm]

6796. r_3044_complex_formation
   YMR008C_folding [cell envelope] -> r_3044_complex [cytoplasm]

6797. r_3045_complex_formation
   YMR008C_folding [cell envelope] -> r_3045_complex [cytoplasm]

6798. r_3046_2_complex_formation
   YMR008C_folding [cell envelope] -> r_3046_2_complex [cytoplasm]

6799. r_3047_2_complex_formation
   YMR008C_folding [cell envelope] -> r_3047_2_complex [cytoplasm]

6800. r_3048_2_complex_formation
   YMR008C_folding [cell envelope] -> r_3048_2_complex [cytoplasm]

6801. r_3049_2_complex_formation
   YMR008C_folding [cell envelope] -> r_3049_2_complex [cytoplasm]

6802. r_3050_2_complex_formation
   YMR008C_folding [cell envelope] -> r_3050_2_complex [cytoplasm]

6803. r_3051_2_complex_formation
   YMR008C_folding [cell envelope] -> r_3051_2_complex [cytoplasm]

6804. r_3052_2_complex_formation
   YMR008C_folding [cell envelope] -> r_3052_2_complex [cytoplasm]

6805. r_3053_2_complex_formation
   YMR008C_folding [cell envelope] -> r_3053_2_complex [cytoplasm]

6806. r_3054_2_complex_formation
   YMR008C_folding [cell envelope] -> r_3054_2_complex [cytoplasm]

6807. r_3055_2_complex_formation
   YMR008C_folding [cell envelope] -> r_3055_2_complex [cytoplasm]

6808. r_3056_2_complex_formation
   YMR008C_folding [cell envelope] -> r_3056_2_complex [cytoplasm]

6809. r_3057_2_complex_formation
   YMR008C_folding [cell envelope] -> r_3057_2_complex [cytoplasm]

6810. YMR011W_Post_translation_PSTA_sec_BIP_NEFS_complex
   14 H2O [cytoplasm] + 14 ATP [cytoplasm] + YMR011W_translocate_3 [cytoplasm] -> 14 H+ [cytoplasm] + 14 phosphate [cytoplasm] + 14 ADP [cytoplasm] + YMR011W [endoplasmic reticulum]

6811. YMR011W_M9_Survaliancecplx formation of misfoled protein_Yos9p_Hrd1p_Hrd3p
   8 Ubiquitin_for_Transfer [cytoplasm] + YMR011W_M9_misf_G5 [endoplasmic reticulum] -> 8 Ubiquitin [cytoplasm] + YMR011W_M9_misf_G6 [cytoplasm]

6812. YMR011W M9 ERAD sec Dsk2p Rad23p Png1p Uba1p complex
   YMR011W_M9_misf_G6 [cytoplasm] -> 2 N-acetyl-alpha-D-glucosamine 1-phosphate [cytoplasm] + 7 D-mannose [endoplasmic reticulum] + YMR011W_misfolding [cytoplasm]

6813. YMR011W_M8_COPII_common_ERGLA_Sec12p_Sar1p_Sec23p_Sec24p_Erv29p COPII formation
   YMR011W_M8_COP_coated [endoplasmic reticulum] -> YMR011W_M8_COP_coated [cytoplasm]

6814. YMR011W_M8_COPII_common_ERGLA_Ypt1p_Uso1p_bug1p_Bet3p_Bet5p_Trs20p_Trs23p_Trs31p_Trs33p COPII fusion
   H2O [cytoplasm] + GTP [cytoplasm] + YMR011W_M8_COP_coated [cytoplasm] -> H+ [cytoplasm] + phosphate [cytoplasm] + GDP [cytoplasm] + YMR011W_M8 [Golgi]

6815. YMR011W M8 GNG G4 mature LDSV Arf1p Sec3p Sec5p Sec6p Sec8p Sec10p Sec15p Exo70p Exo84p Sec4p Chc1p Clc1p
   H2O [cytoplasm] + GTP [cytoplasm] + YMR011W_M8_GNG_G4_mature [Golgi] -> H+ [cytoplasm] + phosphate [cytoplasm] + GDP [cytoplasm] + YMR011W_folding [cell envelope]

6816. r_1134_13_complex_formation
   YMR011W_folding [cell envelope] -> r_1134_13_complex [cytoplasm]

6817. r_1139_13_complex_formation
   YMR011W_folding [cell envelope] -> r_1139_13_complex [cytoplasm]

6818. r_1166_17_complex_formation
   YMR011W_folding [cell envelope] -> r_1166_17_complex [cytoplasm]

6819. r_1910_13_fwd_complex_formation
   YMR011W_folding [cell envelope] -> r_1910_13_fwd_complex [cytoplasm]

6820. r_1910_13_rvs_complex_formation
   YMR011W_folding [cell envelope] -> r_1910_13_rvs_complex [cytoplasm]

6821. r_4395_13_fwd_complex_formation
   YMR011W_folding [cell envelope] -> r_4395_13_fwd_complex [cytoplasm]

6822. r_4395_13_rvs_complex_formation
   YMR011W_folding [cell envelope] -> r_4395_13_rvs_complex [cytoplasm]

6823. YMR013C_Post_translation_PSTA_sec_BIP_NEFS_complex
   13 H2O [cytoplasm] + 13 ATP [cytoplasm] + YMR013C_translocate_3 [cytoplasm] -> 13 H+ [cytoplasm] + 13 phosphate [cytoplasm] + 13 ADP [cytoplasm] + YMR013C [endoplasmic reticulum]

6824. YMR013C_ERADM_sec_Sbh1p_Sss1p_Ssh1p_Cdc48p_Ubx2p_Ufd1p_Npl4p_complex
   8 Ubiquitin_for_Transfer [cytoplasm] + YMR013C_misf_G5 [endoplasmic reticulum] -> 8 Ubiquitin [cytoplasm] + YMR013C_misf_G6 [cytoplasm]

6825. YMR013C_COPII_common_ERGLA_Sec12p_Sar1p_Sec23p_Sec24p_Erv29p COPII formation
   YMR013C_COP_coated [endoplasmic reticulum] -> YMR013C_COP_coated [cytoplasm]

6826. YMR013C_COPII_common_ERGLA_Ypt1p_Uso1p_bug1p_Bet3p_Bet5p_Trs20p_Trs23p_Trs31p_Trs33p COPII fusion
   H2O [cytoplasm] + GTP [cytoplasm] + YMR013C_COP_coated [cytoplasm] -> H+ [cytoplasm] + phosphate [cytoplasm] + GDP [cytoplasm] + YMR013C [Golgi]

6827. YMR013C mature GLER COPI formation Arf1p Gea1p Gea2p Rer1p Erd2p Cop1p Sec26p Sec27p Sec21p Ret2p Sec28p Ret3p
   2 H2O [cytoplasm] + 2 GTP [cytoplasm] + YMR013C_mature [Golgi] -> 2 H+ [cytoplasm] + 2 phosphate [cytoplasm] + 2 GDP [cytoplasm] + YMR013C_mature_COPI_G1 [cytoplasm]

6828. YMR013C mature GLER COPI uncoating and fission Rer1p Ret2p Cop1p Sec27p Sec21p Bet1p
   YMR013C_mature_COPI_G1 [cytoplasm] -> YMR013C_mature [endoplasmic reticulum]

6829. YMR013C_mature_GLER3_final demand
   YMR013C_mature [endoplasmic reticulum] -> YMR013C_folding [endoplasmic reticulum membrane]

6830. r_0360_complex_formation
   YMR013C_folding [endoplasmic reticulum membrane] -> r_0360_complex [cytoplasm]

6831. r_4672_complex_formation
   YMR013C_folding [endoplasmic reticulum membrane] -> r_4672_complex [cytoplasm]

6832. YMR015C_Post_translation_PSTA_sec_BIP_NEFS_complex
   13 H2O [cytoplasm] + 13 ATP [cytoplasm] + YMR015C_translocate_3 [cytoplasm] -> 13 H+ [cytoplasm] + 13 phosphate [cytoplasm] + 13 ADP [cytoplasm] + YMR015C [endoplasmic reticulum]

6833. YMR015C_Survaliancecplx formation of misfoled protein_Yos9p_Hrd1p_Hrd3p
   8 Ubiquitin_for_Transfer [cytoplasm] + YMR015C_misf_G5 [endoplasmic reticulum] -> 8 Ubiquitin [cytoplasm] + YMR015C_misf_G6 [cytoplasm]

6834. YMR015C_COPII_common_ERGLA_Sec12p_Sar1p_Sec23p_Sec24p_Erv29p COPII formation
   YMR015C_COP_coated [endoplasmic reticulum] -> YMR015C_COP_coated [cytoplasm]

6835. YMR015C_COPII_common_ERGLA_Ypt1p_Uso1p_bug1p_Bet3p_Bet5p_Trs20p_Trs23p_Trs31p_Trs33p COPII fusion
   H2O [cytoplasm] + GTP [cytoplasm] + YMR015C_COP_coated [cytoplasm] -> H+ [cytoplasm] + phosphate [cytoplasm] + GDP [cytoplasm] + YMR015C [Golgi]

6836. YMR015C mature GLER COPI formation Arf1p Gea1p Gea2p Rer1p Erd2p Cop1p Sec26p Sec27p Sec21p Ret2p Sec28p Ret3p
   2 H2O [cytoplasm] + 2 GTP [cytoplasm] + YMR015C_mature [Golgi] -> 2 H+ [cytoplasm] + 2 phosphate [cytoplasm] + 2 GDP [cytoplasm] + YMR015C_mature_COPI_G1 [cytoplasm]

6837. YMR015C mature GLER COPI uncoating and fission Rer1p Ret2p Cop1p Sec27p Sec21p Bet1p
   YMR015C_mature_COPI_G1 [cytoplasm] -> YMR015C_mature [endoplasmic reticulum]

6838. YMR054W_Post_translation_PSTA_sec_BIP_NEFS_complex
   22 H2O [cytoplasm] + 22 ATP [cytoplasm] + YMR054W_translocate_3 [cytoplasm] -> 22 H+ [cytoplasm] + 22 phosphate [cytoplasm] + 22 ADP [cytoplasm] + YMR054W [endoplasmic reticulum]

6839. YMR054W_ERADM_sec_Sbh1p_Sss1p_Ssh1p_Cdc48p_Ubx2p_Ufd1p_Npl4p_complex
   8 Ubiquitin_for_Transfer [cytoplasm] + YMR054W_misf_G5 [endoplasmic reticulum] -> 8 Ubiquitin [cytoplasm] + YMR054W_misf_G6 [cytoplasm]

6840. YMR054W_COPII_common_ERGLA_Sec12p_Sar1p_Sec23p_Sec24p_Erv29p COPII formation
   YMR054W_COP_coated [endoplasmic reticulum] -> YMR054W_COP_coated [cytoplasm]

6841. YMR054W_COPII_common_ERGLA_Ypt1p_Uso1p_bug1p_Bet3p_Bet5p_Trs20p_Trs23p_Trs31p_Trs33p COPII fusion
   H2O [cytoplasm] + GTP [cytoplasm] + YMR054W_COP_coated [cytoplasm] -> H+ [cytoplasm] + phosphate [cytoplasm] + GDP [cytoplasm] + YMR054W [Golgi]

6842. YMR054W mature GLER COPI formation Arf1p Gea1p Gea2p Rer1p Erd2p Cop1p Sec26p Sec27p Sec21p Ret2p Sec28p Ret3p
   2 H2O [cytoplasm] + 2 GTP [cytoplasm] + YMR054W_mature [Golgi] -> 2 H+ [cytoplasm] + 2 phosphate [cytoplasm] + 2 GDP [cytoplasm] + YMR054W_mature_COPI_G1 [cytoplasm]

6843. YMR054W mature GLER COPI uncoating and fission Rer1p Ret2p Cop1p Sec27p Sec21p Bet1p
   YMR054W_mature_COPI_G1 [cytoplasm] -> YMR054W_mature [endoplasmic reticulum]

6844. YMR054W_mature_GLER3_final demand
   YMR054W_mature [endoplasmic reticulum] -> YMR054W_folding [endoplasmic reticulum membrane]

6845. Importing YMR056C into m
   YMR056C_peptide [cytoplasm] -> YMR056C_peptide [mitochondrion]

6846. export YMR056C subunit from m
   YMR056C_subunit [mitochondrion] -> YMR056C_subunit [cytoplasm]

6847. YMR058W Signal peptidase
   H2O [cytoplasm] + YMR058W_translocate_3 [cytoplasm] -> YMR058W [endoplasmic reticulum] + YMR058W_sp [endoplasmic reticulum]

6848. YMR058W_export sp to cytosol
   YMR058W_sp [endoplasmic reticulum] -> YMR058W_sp [cytoplasm]

6849. YMR058W_M9_Survaliancecplx formation of misfoled protein_Yos9p_Hrd1p_Hrd3p
   8 Ubiquitin_for_Transfer [cytoplasm] + YMR058W_M9_misf_G5 [endoplasmic reticulum] -> 8 Ubiquitin [cytoplasm] + YMR058W_M9_misf_G6 [cytoplasm]

6850. YMR058W M9 ERAD sec Dsk2p Rad23p Png1p Uba1p complex
   YMR058W_M9_misf_G6 [cytoplasm] -> 26 N-acetyl-alpha-D-glucosamine 1-phosphate [cytoplasm] + 91 D-mannose [endoplasmic reticulum] + YMR058W_misfolding [cytoplasm]

6851. YMR058W_M8_COPII_common_ERGLA_Sec12p_Sar1p_Sec23p_Sec24p_Erv29p COPII formation
   YMR058W_M8_COP_coated [endoplasmic reticulum] -> YMR058W_M8_COP_coated [cytoplasm]

6852. YMR058W_M8_COPII_common_ERGLA_Ypt1p_Uso1p_bug1p_Bet3p_Bet5p_Trs20p_Trs23p_Trs31p_Trs33p COPII fusion
   H2O [cytoplasm] + GTP [cytoplasm] + YMR058W_M8_COP_coated [cytoplasm] -> H+ [cytoplasm] + phosphate [cytoplasm] + GDP [cytoplasm] + YMR058W_M8 [Golgi]

6853. YMR058W M8 GNG G4 mature LDSV Arf1p Sec3p Sec5p Sec6p Sec8p Sec10p Sec15p Exo70p Exo84p Sec4p Chc1p Clc1p
   H2O [cytoplasm] + GTP [cytoplasm] + YMR058W_M8_GNG_G4_mature [Golgi] -> H+ [cytoplasm] + phosphate [cytoplasm] + GDP [cytoplasm] + YMR058W_folding [cell envelope]

6854. r_1178_2_complex_formation
   YMR058W_folding [cell envelope] -> r_1178_2_complex [cytoplasm]

6855. Importing YMR062C into m
   YMR062C_peptide [cytoplasm] -> YMR062C_peptide [mitochondrion]

6856. export YMR062C subunit from m
   YMR062C_subunit [mitochondrion] -> YMR062C_subunit [cytoplasm]

6857. Importing YMR083W into m
   YMR083W_peptide [cytoplasm] -> YMR083W_peptide [mitochondrion]

6858. export YMR083W subunit from m
   YMR083W_subunit [mitochondrion] -> YMR083W_subunit [cytoplasm]

6859. YMR087W_Post_translation_PSTA_sec_BIP_NEFS_complex
   7 H2O [cytoplasm] + 7 ATP [cytoplasm] + YMR087W_translocate_3 [cytoplasm] -> 7 H+ [cytoplasm] + 7 phosphate [cytoplasm] + 7 ADP [cytoplasm] + YMR087W [endoplasmic reticulum]

6860. YMR087W_DSB_Survaliancecplx formation of misfoled protein_Yos9p_Hrd1p_Hrd3p
   8 Ubiquitin_for_Transfer [cytoplasm] + YMR087W_DSB_misf_G5 [endoplasmic reticulum] -> 8 Ubiquitin [cytoplasm] + YMR087W_DSB_misf_G6 [cytoplasm]

6861. YMR087W_DSB_COPII_common_ERGLA_Sec12p_Sar1p_Sec23p_Sec24p_Erv29p COPII formation
   YMR087W_DSB_COP_coated [endoplasmic reticulum] -> YMR087W_DSB_COP_coated [cytoplasm]

6862. YMR087W_DSB_COPII_common_ERGLA_Ypt1p_Uso1p_bug1p_Bet3p_Bet5p_Trs20p_Trs23p_Trs31p_Trs33p COPII fusion
   H2O [cytoplasm] + GTP [cytoplasm] + YMR087W_DSB_COP_coated [cytoplasm] -> H+ [cytoplasm] + phosphate [cytoplasm] + GDP [cytoplasm] + YMR087W_DSB [Golgi]

6863. YMR087W DSB mature transportFromGolgiToOthercompartment
   YMR087W_DSB_mature [Golgi] -> YMR087W_folding [cytoplasm]

6864. YMR088C_Post_translation_PSTA_sec_BIP_NEFS_complex
   14 H2O [cytoplasm] + 14 ATP [cytoplasm] + YMR088C_translocate_3 [cytoplasm] -> 14 H+ [cytoplasm] + 14 phosphate [cytoplasm] + 14 ADP [cytoplasm] + YMR088C [endoplasmic reticulum]

6865. YMR088C_M9_Survaliancecplx formation of misfoled protein_Yos9p_Hrd1p_Hrd3p
   8 Ubiquitin_for_Transfer [cytoplasm] + YMR088C_M9_misf_G5 [endoplasmic reticulum] -> 8 Ubiquitin [cytoplasm] + YMR088C_M9_misf_G6 [cytoplasm]

6866. YMR088C M9 ERAD sec Dsk2p Rad23p Png1p Uba1p complex
   YMR088C_M9_misf_G6 [cytoplasm] -> 6 N-acetyl-alpha-D-glucosamine 1-phosphate [cytoplasm] + 21 D-mannose [endoplasmic reticulum] + YMR088C_misfolding [cytoplasm]

6867. YMR088C_M8_COPII_common_ERGLA_Sec12p_Sar1p_Sec23p_Sec24p_Erv29p COPII formation
   YMR088C_M8_COP_coated [endoplasmic reticulum] -> YMR088C_M8_COP_coated [cytoplasm]

6868. YMR088C_M8_COPII_common_ERGLA_Ypt1p_Uso1p_bug1p_Bet3p_Bet5p_Trs20p_Trs23p_Trs31p_Trs33p COPII fusion
   H2O [cytoplasm] + GTP [cytoplasm] + YMR088C_M8_COP_coated [cytoplasm] -> H+ [cytoplasm] + phosphate [cytoplasm] + GDP [cytoplasm] + YMR088C_M8 [Golgi]

6869. YMR088C_M8_GNG_G4_mature_Direct vacuol transit pathway_Apl6p_Aps3p_Apm3p_Apl5p_Vam3p_Clc1p_Chc1p_Arf1p_Swa2p_Vps1p
   4 H2O [cytoplasm] + 4 GTP [cytoplasm] + YMR088C_M8_GNG_G4_mature [Golgi] -> 4 H+ [cytoplasm] + 4 phosphate [cytoplasm] + 4 GDP [cytoplasm] + YMR088C_folding [vacuolar membrane]

6870. r_1200_4_complex_formation
   YMR088C_folding [vacuolar membrane] -> r_1200_4_complex [cytoplasm]

6871. r_1212_4_complex_formation
   YMR088C_folding [vacuolar membrane] -> r_1212_4_complex [cytoplasm]

6872. Importing YMR099C into n
   YMR099C_peptide [cytoplasm] -> YMR099C_peptide [nucleus]

6873. export YMR099C subunit from n
   YMR099C_subunit [nucleus] -> YMR099C_subunit [cytoplasm]

6874. Importing YMR101C into lp
   YMR101C_peptide [cytoplasm] -> YMR101C_peptide [lipid particle]

6875. export YMR101C subunit from lp
   YMR101C_subunit [lipid particle] -> YMR101C_subunit [cytoplasm]

6876. Importing YMR108W into m
   YMR108W_peptide [cytoplasm] -> YMR108W_peptide [mitochondrion]

6877. export YMR108W subunit from m
   YMR108W_subunit [mitochondrion] -> YMR108W_subunit [cytoplasm]

6878. Importing YMR110C into m
   YMR110C_peptide [cytoplasm] -> YMR110C_peptide [mitochondrion]

6879. export YMR110C subunit from m
   YMR110C_subunit [mitochondrion] -> YMR110C_subunit [cytoplasm]

6880. Importing YMR145C into m
   YMR145C_peptide [cytoplasm] -> YMR145C_peptide [mitochondrion]

6881. export YMR145C subunit from m
   YMR145C_subunit [mitochondrion] -> YMR145C_subunit [cytoplasm]

6882. YMR162C_Post_translation_PSTA_sec_BIP_NEFS_complex
   41 H2O [cytoplasm] + 41 ATP [cytoplasm] + YMR162C_translocate_3 [cytoplasm] -> 41 H+ [cytoplasm] + 41 phosphate [cytoplasm] + 41 ADP [cytoplasm] + YMR162C [endoplasmic reticulum]

6883. YMR162C_Survaliancecplx formation of misfoled protein_Yos9p_Hrd1p_Hrd3p
   8 Ubiquitin_for_Transfer [cytoplasm] + YMR162C_misf_G5 [endoplasmic reticulum] -> 8 Ubiquitin [cytoplasm] + YMR162C_misf_G6 [cytoplasm]

6884. YMR162C_COPII_common_ERGLA_Sec12p_Sar1p_Sec23p_Sec24p_Erv29p COPII formation
   YMR162C_COP_coated [endoplasmic reticulum] -> YMR162C_COP_coated [cytoplasm]

6885. YMR162C_COPII_common_ERGLA_Ypt1p_Uso1p_bug1p_Bet3p_Bet5p_Trs20p_Trs23p_Trs31p_Trs33p COPII fusion
   H2O [cytoplasm] + GTP [cytoplasm] + YMR162C_COP_coated [cytoplasm] -> H+ [cytoplasm] + phosphate [cytoplasm] + GDP [cytoplasm] + YMR162C [Golgi]

6886. YMR162C mature transportFromGolgiToOthercompartment
   YMR162C_mature [Golgi] -> YMR162C_folding [Golgi membrane]

6887. r_3813_2_fwd_complex_formation
   YMR162C_folding [Golgi membrane] -> r_3813_2_fwd_complex [cytoplasm]

6888. r_3813_2_rvs_complex_formation
   YMR162C_folding [Golgi membrane] -> r_3813_2_rvs_complex [cytoplasm]

6889. r_3814_2_fwd_complex_formation
   YMR162C_folding [Golgi membrane] -> r_3814_2_fwd_complex [cytoplasm]

6890. r_3814_2_rvs_complex_formation
   YMR162C_folding [Golgi membrane] -> r_3814_2_rvs_complex [cytoplasm]

6891. r_3815_2_fwd_complex_formation
   YMR162C_folding [Golgi membrane] -> r_3815_2_fwd_complex [cytoplasm]

6892. r_3815_2_rvs_complex_formation
   YMR162C_folding [Golgi membrane] -> r_3815_2_rvs_complex [cytoplasm]

6893. r_3816_2_fwd_complex_formation
   YMR162C_folding [Golgi membrane] -> r_3816_2_fwd_complex [cytoplasm]

6894. r_3816_2_rvs_complex_formation
   YMR162C_folding [Golgi membrane] -> r_3816_2_rvs_complex [cytoplasm]

6895. r_3817_2_fwd_complex_formation
   YMR162C_folding [Golgi membrane] -> r_3817_2_fwd_complex [cytoplasm]

6896. r_3817_2_rvs_complex_formation
   YMR162C_folding [Golgi membrane] -> r_3817_2_rvs_complex [cytoplasm]

6897. r_3818_2_fwd_complex_formation
   YMR162C_folding [Golgi membrane] -> r_3818_2_fwd_complex [cytoplasm]

6898. r_3818_2_rvs_complex_formation
   YMR162C_folding [Golgi membrane] -> r_3818_2_rvs_complex [cytoplasm]

6899. r_3819_2_fwd_complex_formation
   YMR162C_folding [Golgi membrane] -> r_3819_2_fwd_complex [cytoplasm]

6900. r_3819_2_rvs_complex_formation
   YMR162C_folding [Golgi membrane] -> r_3819_2_rvs_complex [cytoplasm]

6901. r_3820_2_fwd_complex_formation
   YMR162C_folding [Golgi membrane] -> r_3820_2_fwd_complex [cytoplasm]

6902. r_3820_2_rvs_complex_formation
   YMR162C_folding [Golgi membrane] -> r_3820_2_rvs_complex [cytoplasm]

6903. r_4308_complex_formation
   YMR162C_folding [Golgi membrane] -> r_4308_complex [cytoplasm]

6904. Importing YMR189W into m
   YMR189W_peptide [cytoplasm] -> YMR189W_peptide [mitochondrion]

6905. export YMR189W subunit from m
   YMR189W_subunit [mitochondrion] -> YMR189W_subunit [cytoplasm]

6906. YMR202W Signal peptidase
   H2O [cytoplasm] + YMR202W_translocate_3 [cytoplasm] -> YMR202W [endoplasmic reticulum] + YMR202W_sp [endoplasmic reticulum]

6907. YMR202W_export sp to cytosol
   YMR202W_sp [endoplasmic reticulum] -> YMR202W_sp [cytoplasm]

6908. YMR202W_ERADM_sec_Sbh1p_Sss1p_Ssh1p_Cdc48p_Ubx2p_Ufd1p_Npl4p_complex
   8 Ubiquitin_for_Transfer [cytoplasm] + YMR202W_misf_G5 [endoplasmic reticulum] -> 8 Ubiquitin [cytoplasm] + YMR202W_misf_G6 [cytoplasm]

6909. YMR202W_COPII_common_ERGLA_Sec12p_Sar1p_Sec23p_Sec24p_Erv29p COPII formation
   YMR202W_COP_coated [endoplasmic reticulum] -> YMR202W_COP_coated [cytoplasm]

6910. YMR202W_COPII_common_ERGLA_Ypt1p_Uso1p_bug1p_Bet3p_Bet5p_Trs20p_Trs23p_Trs31p_Trs33p COPII fusion
   H2O [cytoplasm] + GTP [cytoplasm] + YMR202W_COP_coated [cytoplasm] -> H+ [cytoplasm] + phosphate [cytoplasm] + GDP [cytoplasm] + YMR202W [Golgi]

6911. YMR202W mature GLER COPI formation Arf1p Gea1p Gea2p Rer1p Erd2p Cop1p Sec26p Sec27p Sec21p Ret2p Sec28p Ret3p
   2 H2O [cytoplasm] + 2 GTP [cytoplasm] + YMR202W_mature [Golgi] -> 2 H+ [cytoplasm] + 2 phosphate [cytoplasm] + 2 GDP [cytoplasm] + YMR202W_mature_COPI_G1 [cytoplasm]

6912. YMR202W mature GLER COPI uncoating and fission Rer1p Ret2p Cop1p Sec27p Sec21p Bet1p
   YMR202W_mature_COPI_G1 [cytoplasm] -> YMR202W_mature [endoplasmic reticulum]

6913. YMR202W_mature_GLER3_final demand
   YMR202W_mature [endoplasmic reticulum] -> YMR202W_folding [endoplasmic reticulum membrane]

6914. r_0243_complex_formation
   YMR202W_folding [endoplasmic reticulum membrane] -> r_0243_complex [cytoplasm]

6915. Importing YMR207C into m
   YMR207C_peptide [cytoplasm] -> YMR207C_peptide [mitochondrion]

6916. export YMR207C subunit from m
   YMR207C_subunit [mitochondrion] -> YMR207C_subunit [cytoplasm]

6917. Importing YMR226C into n
   YMR226C_peptide [cytoplasm] -> YMR226C_peptide [nucleus]

6918. export YMR226C subunit from n
   YMR226C_subunit [nucleus] -> YMR226C_subunit [cytoplasm]

6919. Importing YMR241W into m
   YMR241W_peptide [cytoplasm] -> YMR241W_peptide [mitochondrion]

6920. export YMR241W subunit from m
   YMR241W_subunit [mitochondrion] -> YMR241W_subunit [cytoplasm]

6921. Importing YMR243C into m
   YMR243C_peptide [cytoplasm] -> YMR243C_peptide [mitochondrion]

6922. export YMR243C subunit from m
   YMR243C_subunit [mitochondrion] -> YMR243C_subunit [cytoplasm]

6923. Importing YMR256C into m
   YMR256C_peptide [cytoplasm] -> YMR256C_peptide [mitochondrion]

6924. export YMR256C subunit from m
   YMR256C_subunit [mitochondrion] -> YMR256C_subunit [cytoplasm]

6925. Importing YMR267W into m
   YMR267W_peptide [cytoplasm] -> YMR267W_peptide [mitochondrion]

6926. export YMR267W subunit from m
   YMR267W_subunit [mitochondrion] -> YMR267W_subunit [cytoplasm]

6927. YMR272C_Post_translation_PSTA_sec_BIP_NEFS_complex
   10 H2O [cytoplasm] + 10 ATP [cytoplasm] + YMR272C_translocate_3 [cytoplasm] -> 10 H+ [cytoplasm] + 10 phosphate [cytoplasm] + 10 ADP [cytoplasm] + YMR272C [endoplasmic reticulum]

6928. YMR272C_ERADM_sec_Sbh1p_Sss1p_Ssh1p_Cdc48p_Ubx2p_Ufd1p_Npl4p_complex
   8 Ubiquitin_for_Transfer [cytoplasm] + YMR272C_misf_G5 [endoplasmic reticulum] -> 8 Ubiquitin [cytoplasm] + YMR272C_misf_G6 [cytoplasm]

6929. YMR272C_COPII_common_ERGLA_Sec12p_Sar1p_Sec23p_Sec24p_Erv29p COPII formation
   YMR272C_COP_coated [endoplasmic reticulum] -> YMR272C_COP_coated [cytoplasm]

6930. YMR272C_COPII_common_ERGLA_Ypt1p_Uso1p_bug1p_Bet3p_Bet5p_Trs20p_Trs23p_Trs31p_Trs33p COPII fusion
   H2O [cytoplasm] + GTP [cytoplasm] + YMR272C_COP_coated [cytoplasm] -> H+ [cytoplasm] + phosphate [cytoplasm] + GDP [cytoplasm] + YMR272C [Golgi]

6931. YMR272C mature GLER COPI formation Arf1p Gea1p Gea2p Rer1p Erd2p Cop1p Sec26p Sec27p Sec21p Ret2p Sec28p Ret3p
   2 H2O [cytoplasm] + 2 GTP [cytoplasm] + YMR272C_mature [Golgi] -> 2 H+ [cytoplasm] + 2 phosphate [cytoplasm] + 2 GDP [cytoplasm] + YMR272C_mature_COPI_G1 [cytoplasm]

6932. YMR272C mature GLER COPI uncoating and fission Rer1p Ret2p Cop1p Sec27p Sec21p Bet1p
   YMR272C_mature_COPI_G1 [cytoplasm] -> YMR272C_mature [endoplasmic reticulum]

6933. YMR272C_mature_GLER3_final demand
   YMR272C_mature [endoplasmic reticulum] -> YMR272C_folding [endoplasmic reticulum membrane]

6934. r_0260_complex_formation
   YMR272C_folding [endoplasmic reticulum membrane] -> r_0260_complex [cytoplasm]

6935. r_0262_complex_formation
   YMR272C_folding [endoplasmic reticulum membrane] -> r_0262_complex [cytoplasm]

6936. r_0267_complex_formation
   YMR272C_folding [endoplasmic reticulum membrane] -> r_0267_complex [cytoplasm]

6937. r_0268_complex_formation
   YMR272C_folding [endoplasmic reticulum membrane] -> r_0268_complex [cytoplasm]

6938. r_0269_complex_formation
   YMR272C_folding [endoplasmic reticulum membrane] -> r_0269_complex [cytoplasm]

6939. r_0270_complex_formation
   YMR272C_folding [endoplasmic reticulum membrane] -> r_0270_complex [cytoplasm]

6940. YMR281W Signal peptidase
   H2O [cytoplasm] + YMR281W_translocate_3 [cytoplasm] -> YMR281W [endoplasmic reticulum] + YMR281W_sp [endoplasmic reticulum]

6941. YMR281W_export sp to cytosol
   YMR281W_sp [endoplasmic reticulum] -> YMR281W_sp [cytoplasm]

6942. YMR281W_ERADM_sec_Sbh1p_Sss1p_Ssh1p_Cdc48p_Ubx2p_Ufd1p_Npl4p_complex
   8 Ubiquitin_for_Transfer [cytoplasm] + YMR281W_misf_G5 [endoplasmic reticulum] -> 8 Ubiquitin [cytoplasm] + YMR281W_misf_G6 [cytoplasm]

6943. YMR281W_COPII_common_ERGLA_Sec12p_Sar1p_Sec23p_Sec24p_Erv29p COPII formation
   YMR281W_COP_coated [endoplasmic reticulum] -> YMR281W_COP_coated [cytoplasm]

6944. YMR281W_COPII_common_ERGLA_Ypt1p_Uso1p_bug1p_Bet3p_Bet5p_Trs20p_Trs23p_Trs31p_Trs33p COPII fusion
   H2O [cytoplasm] + GTP [cytoplasm] + YMR281W_COP_coated [cytoplasm] -> H+ [cytoplasm] + phosphate [cytoplasm] + GDP [cytoplasm] + YMR281W [Golgi]

6945. YMR281W mature GLER COPI formation Arf1p Gea1p Gea2p Rer1p Erd2p Cop1p Sec26p Sec27p Sec21p Ret2p Sec28p Ret3p
   2 H2O [cytoplasm] + 2 GTP [cytoplasm] + YMR281W_mature [Golgi] -> 2 H+ [cytoplasm] + 2 phosphate [cytoplasm] + 2 GDP [cytoplasm] + YMR281W_mature_COPI_G1 [cytoplasm]

6946. YMR281W mature GLER COPI uncoating and fission Rer1p Ret2p Cop1p Sec27p Sec21p Bet1p
   YMR281W_mature_COPI_G1 [cytoplasm] -> YMR281W_mature [endoplasmic reticulum]

6947. YMR281W_mature_GLER3_final demand
   YMR281W_mature [endoplasmic reticulum] -> YMR281W_folding [endoplasmic reticulum membrane]

6948. r_0518_fwd_complex_formation
   YMR281W_folding [endoplasmic reticulum membrane] -> r_0518_fwd_complex [cytoplasm]

6949. r_0518_rvs_complex_formation
   YMR281W_folding [endoplasmic reticulum membrane] -> r_0518_rvs_complex [cytoplasm]

6950. r_4702_complex_formation
   YMR281W_folding [endoplasmic reticulum membrane] -> r_4702_complex [cytoplasm]

6951. Importing YMR293C into m
   YMR293C_peptide [cytoplasm] -> YMR293C_peptide [mitochondrion]

6952. export YMR293C subunit from m
   YMR293C_subunit [mitochondrion] -> YMR293C_subunit [cytoplasm]

6953. YMR296C_Post_translation_PSTA_sec_BIP_NEFS_complex
   14 H2O [cytoplasm] + 14 ATP [cytoplasm] + YMR296C_translocate_3 [cytoplasm] -> 14 H+ [cytoplasm] + 14 phosphate [cytoplasm] + 14 ADP [cytoplasm] + YMR296C [endoplasmic reticulum]

6954. YMR296C_ERADM_sec_Sbh1p_Sss1p_Ssh1p_Cdc48p_Ubx2p_Ufd1p_Npl4p_complex
   8 Ubiquitin_for_Transfer [cytoplasm] + YMR296C_misf_G5 [endoplasmic reticulum] -> 8 Ubiquitin [cytoplasm] + YMR296C_misf_G6 [cytoplasm]

6955. YMR296C_COPII_common_ERGLA_Sec12p_Sar1p_Sec23p_Sec24p_Erv29p COPII formation
   YMR296C_COP_coated [endoplasmic reticulum] -> YMR296C_COP_coated [cytoplasm]

6956. YMR296C_COPII_common_ERGLA_Ypt1p_Uso1p_bug1p_Bet3p_Bet5p_Trs20p_Trs23p_Trs31p_Trs33p COPII fusion
   H2O [cytoplasm] + GTP [cytoplasm] + YMR296C_COP_coated [cytoplasm] -> H+ [cytoplasm] + phosphate [cytoplasm] + GDP [cytoplasm] + YMR296C [Golgi]

6957. YMR296C mature GLER COPI formation Arf1p Gea1p Gea2p Rer1p Erd2p Cop1p Sec26p Sec27p Sec21p Ret2p Sec28p Ret3p
   2 H2O [cytoplasm] + 2 GTP [cytoplasm] + YMR296C_mature [Golgi] -> 2 H+ [cytoplasm] + 2 phosphate [cytoplasm] + 2 GDP [cytoplasm] + YMR296C_mature_COPI_G1 [cytoplasm]

6958. YMR296C mature GLER COPI uncoating and fission Rer1p Ret2p Cop1p Sec27p Sec21p Bet1p
   YMR296C_mature_COPI_G1 [cytoplasm] -> YMR296C_mature [endoplasmic reticulum]

6959. YMR296C_mature_GLER3_final demand
   YMR296C_mature [endoplasmic reticulum] -> YMR296C_folding [endoplasmic reticulum membrane]

6960. YMR298W Signal peptidase
   H2O [cytoplasm] + YMR298W_translocate_3 [cytoplasm] -> YMR298W [endoplasmic reticulum] + YMR298W_sp [endoplasmic reticulum]

6961. YMR298W_export sp to cytosol
   YMR298W_sp [endoplasmic reticulum] -> YMR298W_sp [cytoplasm]

6962. YMR298W_ERADM_sec_Sbh1p_Sss1p_Ssh1p_Cdc48p_Ubx2p_Ufd1p_Npl4p_complex
   8 Ubiquitin_for_Transfer [cytoplasm] + YMR298W_misf_G5 [endoplasmic reticulum] -> 8 Ubiquitin [cytoplasm] + YMR298W_misf_G6 [cytoplasm]

6963. YMR298W_COPII_common_ERGLA_Sec12p_Sar1p_Sec23p_Sec24p_Erv29p COPII formation
   YMR298W_COP_coated [endoplasmic reticulum] -> YMR298W_COP_coated [cytoplasm]

6964. YMR298W_COPII_common_ERGLA_Ypt1p_Uso1p_bug1p_Bet3p_Bet5p_Trs20p_Trs23p_Trs31p_Trs33p COPII fusion
   H2O [cytoplasm] + GTP [cytoplasm] + YMR298W_COP_coated [cytoplasm] -> H+ [cytoplasm] + phosphate [cytoplasm] + GDP [cytoplasm] + YMR298W [Golgi]

6965. YMR298W mature GLER COPI formation Arf1p Gea1p Gea2p Rer1p Erd2p Cop1p Sec26p Sec27p Sec21p Ret2p Sec28p Ret3p
   2 H2O [cytoplasm] + 2 GTP [cytoplasm] + YMR298W_mature [Golgi] -> 2 H+ [cytoplasm] + 2 phosphate [cytoplasm] + 2 GDP [cytoplasm] + YMR298W_mature_COPI_G1 [cytoplasm]

6966. YMR298W mature GLER COPI uncoating and fission Rer1p Ret2p Cop1p Sec27p Sec21p Bet1p
   YMR298W_mature_COPI_G1 [cytoplasm] -> YMR298W_mature [endoplasmic reticulum]

6967. YMR298W_mature_GLER3_final demand
   YMR298W_mature [endoplasmic reticulum] -> YMR298W_folding [endoplasmic reticulum membrane]

6968. Importing YMR301C into m
   YMR301C_peptide [cytoplasm] -> YMR301C_peptide [mitochondrion]

6969. export YMR301C subunit from m
   YMR301C_subunit [mitochondrion] -> YMR301C_subunit [cytoplasm]